Purine metabolism in Mycoplasma gallisepticum VA94_7994-1-7P
Subsystem of Path2Models BMID000000142137, a genome-scale metabolic model of Mycoplasma gallisepticum VA94_7994-1-7P. It holds 36 reactions and 22 genes.
The model assigns no subsystems; reactions are grouped by the KEGG pathway of their KEGG reaction, so a group may be only a fragment of its pathway. Arrows are two-way because the pipeline did not curate directions.

1. ATP:pyruvate 2-O-phosphotransferase (MNXR4545_i), EC 2.7.1.40
   pyruvate + ATP ⇌ H(+) + ADP + phosphoenolpyruvate  (intracellular)
   Genes: HFMG94VAA_3662
   KEGG R00200

2. GTP:pyruvate 2-O-phosphotransferase (MNXR59149_i), EC 2.7.1.40
   H(+) + pyruvate + GTP ⇌ H(+) + GDP(2-) + phosphoenolpyruvate  (intracellular)
   Genes: HFMG94VAA_3662
   KEGG R00430

3. 2'-Deoxyguanosine 5'-diphosphate:oxidized-thioredoxin 2'-oxidoreductase (MNXR55888_i), EC 1.17.4.1
   thioredoxin + GDP(2-) ⇌ thioredoxin disulfide + H2O + dGDP  (intracellular)
   Genes: HFMG94VAA_0330 or HFMG94VAA_0342
   KEGG R02019

4. ATP:dGMP phosphotransferase (MNXR55214_i), EC 2.7.4.12, 2.7.4.8
   dGDP + ADP ⇌ ATP + dGMP(2-)  (intracellular)
   Genes: HFMG94VAA_4981
   KEGG R02090

5. dGTP:pyruvate 2-O-phosphotransferase (MNXR59293_i), EC 2.7.1.40
   pyruvate + dGTP(3-) ⇌ H(+) + dGDP + phosphoenolpyruvate  (intracellular)
   Genes: HFMG94VAA_3662
   KEGG R01858

6. ATP:dGDP phosphotransferase (MNXR55762_i), EC 2.7.4.6
   H(+) + ATP + dGDP ⇌ dGTP(3-) + ADP  (intracellular)
   Genes: HFMG94VAA_3662
   KEGG R01857

7. Deoxyguanosine 5'-triphosphate:DNA deoxynucleotidyltransferase (DNA-directed) (MNXR14583_i), EC 2.7.7.7
   diphosphate(3-) + DNA ⇌ dGTP(3-) + DNA  (intracellular)
   Genes: HFMG94VAA_0675 or HFMG94VAA_2037 or HFMG94VAA_2050 or HFMG94VAA_4416 or HFMG94VAA_4753 or HFMG94VAA_5576 or HFMG94VAA_5637
   KEGG R00376

8. Deoxyadenosine 5'-triphosphate:DNA deoxynucleotidyltransferase (DNA-directed) (MNXR14582_i), EC 2.7.7.7
   diphosphate(3-) + DNA ⇌ dATP + DNA  (intracellular)
   Genes: HFMG94VAA_0675 or HFMG94VAA_2037 or HFMG94VAA_2050 or HFMG94VAA_4416 or HFMG94VAA_4753 or HFMG94VAA_5576 or HFMG94VAA_5637
   KEGG R00375

9. dATP:pyruvate 2-O-phosphotransferase (MNXR59224_i), EC 2.7.1.40
   pyruvate + dATP ⇌ H(+) + dADP + phosphoenolpyruvate  (intracellular)
   Genes: HFMG94VAA_3662
   KEGG R01138

10. 2'-Deoxyadenosine 5'-diphosphate:oxidized-thioredoxin 2'-oxidoreductase (MNXR55886_i), EC 1.17.4.1
   thioredoxin + ADP ⇌ thioredoxin disulfide + H2O + dADP  (intracellular)
   Genes: HFMG94VAA_0330 or HFMG94VAA_0342
   KEGG R02017

11. ATP:dAMP phosphotransferase (MNXR55198_i), EC 2.7.4.11, 2.7.4.3
   dADP + ADP ⇌ ATP + dAMP  (intracellular)
   Genes: HFMG94VAA_0462
   KEGG R01547

12. ATP:dADP phosphotransferase (MNXR55765_i), EC 2.7.4.6
   ATP + dADP ⇌ dATP + ADP  (intracellular)
   Genes: HFMG94VAA_3662
   KEGG R01137

13. ATP:GMP phosphotransferase (MNXR55568_i), EC 2.7.4.8
   H(+) + GMP(3-) + ATP ⇌ GDP(2-) + ADP  (intracellular)
   Genes: HFMG94VAA_4981
   KEGG R00332

14. ATP:GDP phosphotransferase (MNXR55757_i), EC 2.7.4.6, 2.7.4.8
   H(+) + GTP + ADP ⇌ ATP + GDP(2-)  (intracellular)
   Genes: HFMG94VAA_3662
   KEGG R00330

15. ATP:D-ribose-5-phosphate diphosphotransferase (MNXR55861_i), EC 2.7.6.1
   H(+) + AMP + 5-phosphoribosyl diphosphate ⇌ ATP + D-ribose 5-phosphate  (intracellular)
   Genes: HFMG94VAA_4472
   KEGG R01049

16. 5'-Inosinate phosphoribohydrolase (MNXR56494_i), EC 3.2.2.12
   hypoxanthine + D-ribose 5-phosphate ⇌ IMP(2-) + H2O  (intracellular)
   Genes: HFMG94VAA_0173
   KEGG R01128

17. IMP:diphosphate phospho-D-ribosyltransferase (MNXR55640_i), EC 2.4.2.8
   hypoxanthine + 5-phosphoribosyl diphosphate ⇌ diphosphate(3-) + IMP(2-)  (intracellular)
   Genes: HFMG94VAA_0173
   KEGG R01132

18. ATP:polynucleotide adenylyltransferase (MNXR59150_i), EC 2.7.7.19, 2.7.7.48, 2.7.7.6
   ATP + A 3'-phosphopolynucleotide ⇌ diphosphate(3-) + A 3'-phosphopolynucleotide  (intracellular)
   Genes: HFMG94VAA_1803 or HFMG94VAA_1825 or HFMG94VAA_4898 or HFMG94VAA_5105
   KEGG R00435

19. GTP:RNA guanylyltransferase (DNA-directed) (MNXR59156_i), EC 2.7.7.48, 2.7.7.6
   A 3'-phosphopolynucleotide + GTP ⇌ diphosphate(3-) + A 3'-phosphopolynucleotide  (intracellular)
   Genes: HFMG94VAA_1803 or HFMG94VAA_1825 or HFMG94VAA_4898 or HFMG94VAA_5105
   KEGG R00441

20. AMP:diphosphate phospho-D-ribosyltransferase (MNXR54984_i), EC 2.4.2.7, 2.4.2.8
   adenine + 5-phosphoribosyl diphosphate ⇌ diphosphate(3-) + AMP  (intracellular)
   Genes: HFMG94VAA_1593
   KEGG R00190

21. Xanthosine-5'-phosphate:ammonia ligase (AMP-forming) (MNXR2788_i), EC 6.3.4.1, 6.3.5.2
   2 H(+) + diphosphate(3-) + GMP(3-) + AMP ⇌ NH4(+) + 5'-xanthylate(2-) + ATP  (intracellular)
   Genes: HFMG94VAA_0113
   KEGG R01230

22. Xanthosine-5'-phosphate:L-glutamine amido-ligase (AMP-forming) (MNXR32727_i), EC 6.3.4.1, 6.3.5.2
   H2O + 5'-xanthylate(2-) + ATP + L-glutamine zwitterion ⇌ 2 H(+) + diphosphate(3-) + GMP(3-) + AMP + L-glutamate  (intracellular)
   Genes: HFMG94VAA_0113
   KEGG R01231

23. GMP:diphosphate 5-phospho-alpha-D-ribosyltransferase (MNXR55611_i), EC 2.4.2.22, 2.4.2.7, 2.4.2.8
   guanine + 5-phosphoribosyl diphosphate ⇌ diphosphate(3-) + GMP(3-)  (intracellular)
   Genes: HFMG94VAA_0173 or HFMG94VAA_1593
   KEGG R01229

24. XMP:pyrophosphate phosphoribosyltransferase (MNXR56050_i), EC 2.4.2.22, 2.4.2.8
   9H-xanthine + 5-phosphoribosyl diphosphate ⇌ diphosphate(3-) + 5'-xanthylate(2-)  (intracellular)
   Genes: HFMG94VAA_0173
   KEGG R02142

25. 1-(5'-Phosphoribosyl)-5-amino-4-imidazolecarboxamide:pyrophosphate phosphoribosyltransferase (MNXR54985_i), EC 2.4.2.7
   5-phosphoribosyl diphosphate + 5-amino-4-imidazolecarboxyamide ⇌ diphosphate(3-) + 5-amino-1-(5-phospho-D-ribosyl)imidazole-4-carboxamide(2-)  (intracellular)
   Genes: HFMG94VAA_1593
   KEGG R04378

26. ATP:AMP phosphotransferase (MNXR479_i), EC 2.7.4.3
   AMP + ATP ⇌ 2 ADP  (intracellular)
   Genes: HFMG94VAA_0462
   KEGG R00127

27. Deoxyinosine:orthophosphate ribosyltransferase (MNXR4527_i), EC 2.4.2.1, 2.4.2.4
   hypoxanthine + 2-deoxy-alpha-D-ribose 1-phosphate(2-) ⇌ phosphate + 2'-deoxyinosine  (intracellular)
   Genes: HFMG94VAA_4538
   KEGG R02748

28. Adenosine:phosphate alpha-D-ribosyltransferase (MNXR4522_i), EC 2.4.2.1, 2.4.2.28
   adenosine + phosphate ⇌ adenine + alpha-D-ribose 1-phosphate(2-)  (intracellular)
   Genes: HFMG94VAA_4538
   KEGG R01561

29. Deoxyadenosine:orthophosphate ribosyltransferase (MNXR4523_i), EC 2.4.2.1, 2.4.2.4
   adenine + 2-deoxy-alpha-D-ribose 1-phosphate(2-) ⇌ 2'-deoxyadenosine + phosphate  (intracellular)
   Genes: HFMG94VAA_4538
   KEGG R02557

30. Adenosine ribohydrolase (MNXR56080_i), EC 3.2.2.1, 3.2.2.7, 3.2.2.8
   H2O + adenosine ⇌ adenine + beta-D-ribose  (intracellular)
   Genes: HFMG94VAA_4538
   KEGG R01245

31. Xanthosine:orthophosphate ribosyltransferase (MNXR4528_i), EC 2.4.2.-, 2.4.2.1
   9H-xanthine + alpha-D-ribose 1-phosphate(2-) ⇌ xanthosine + phosphate  (intracellular)
   Genes: HFMG94VAA_4538
   KEGG R02297

32. inosine:phosphate alpha-D-ribosyltransferase (MNXR4526_i), EC 2.4.2.1, 2.4.2.15, 2.4.2.44
   hypoxanthine + alpha-D-ribose 1-phosphate(2-) ⇌ inosine + phosphate  (intracellular)
   Genes: HFMG94VAA_4538
   KEGG R01863

33. guanosine:phosphate alpha-D-ribosyltransferase (MNXR4524_i), EC 2.4.2.1, 2.4.2.15
   guanine + alpha-D-ribose 1-phosphate(2-) ⇌ guanosine + phosphate  (intracellular)
   Genes: HFMG94VAA_4538
   KEGG R02147

34. Deoxyguanosine:orthophosphate ribosyltransferase (MNXR4525_i), EC 2.4.2.1, 2.4.2.4
   guanine + 2-deoxy-alpha-D-ribose 1-phosphate(2-) ⇌ 2'-deoxyguanosine + phosphate  (intracellular)
   Genes: HFMG94VAA_4538
   KEGG R01969

35. ATP:GTP 3'-diphosphotransferase (MNXR55610_i), EC 2.7.6.5
   H(+) + AMP + guanosine 3'-diphosphate 5'-triphosphate ⇌ ATP + GTP  (intracellular)
   Genes: HFMG94VAA_1557
   KEGG R00429

36. ATP:ADP phosphatransferase (MNXR883_i), EC 2.4.2.12, 2.7.4.6, 3.6.4.10
   ATP + ADP ⇌ ATP + ADP  (intracellular)
   Genes: HFMG94VAA_3662
   KEGG R00124

Genes: HFMG94VAA_3662, HFMG94VAA_4472, HFMG94VAA_0330, HFMG94VAA_0342, HFMG94VAA_1803, HFMG94VAA_1825, HFMG94VAA_4898, HFMG94VAA_5105, HFMG94VAA_0675, HFMG94VAA_2037, HFMG94VAA_2050, HFMG94VAA_4416, HFMG94VAA_4753, HFMG94VAA_5576, HFMG94VAA_5637, HFMG94VAA_0462, HFMG94VAA_1593, HFMG94VAA_4538, HFMG94VAA_0113, HFMG94VAA_0173, HFMG94VAA_4981, HFMG94VAA_1557